SRR9206212.asm1 (Gibbons-Lab/2021_microbiome_course_data): Energy Metabolism
Organism: an organism or community that the file does not name
4 reactions and 8 genes.
The model file names no subsystems; reactions are grouped by the subsystem or pathway that their identifiers have in BiGG, VMH, KEGG or MetaCyc, so a group may be only a fragment of its pathway.

1. Cytochrome-c oxidase (2 protons translocated) periplasm, EC 1.9.3.1
   2 Ferrocytochrome C [cytosol] + 4 H+ [cytosol] + 0.5 O2 [cytosol] => 2 Ferricytochrome c [cytosol] + H2O [cytosol] + 2 H+ [periplasm]
   Genes: k79_984_10 and k79_984_8 and k79_984_9
   MetaNetX MNXR138189

2. Menaquinone cytochrome oxidoreductase (periplasmic) 3 proton translocated / 2e-
   2 Ferricytochrome c [cytosol] + H+ [cytosol] + Menaquinol 8 [cytosol] => 2 Ferrocytochrome C [cytosol] + 3 H+ [periplasm] + Menaquinone 8 [cytosol]
   Genes: k79_174_28
   MetaNetX MNXR138201

3. Menaquinone:FAD oxidoreductase
   FADH2 + Menaquinone 8 => FAD + Menaquinol 8  (cytosol)
   Genes: (k79_227_6 and k79_764_15) or (k79_227_5 and k79_227_6 and k79_764_15)
   MetaNetX MNXR99213

4. Formate Dehydrogenase (menaquinone-8) (periplasm) 2 protons, EC 1.2.2.1
   Formate [periplasm] + 3 H+ [cytosol] + Menaquinone 8 [cytosol] => CO2 [periplasm] + 2 H+ [periplasm] + Menaquinol 8 [cytosol]
   Genes: k79_342_12
   MetaNetX MNXR99482